One subsystem of Yakk_modified_4 (Clem-Jos/pairwise_tool_comp), a genome-scale metabolic model of an organism or community that the file does not name: 4 reactions and 4 genes.
The model file names no subsystems; reactions are grouped by the subsystem or pathway that their identifiers have in BiGG, VMH, KEGG or MetaCyc, so a group may be only a fragment of its pathway.

1. phosphopantothenate-cysteine ligase
   4 P PANTOTHENATE c + CYS_c + CTP_c -> R 4 PHOSPHOPANTOTHENOYL L CYSTEINE c + PPI_c + CMP_c + HYDROGEN MOLECULE c  (cytoplasm)
   Genes: COBRAProtein374 or COBRAProtein373

2. N-[(R)-4'-Phosphopantothenoyl]-L-cysteine carboxy-lyase
   R 4 PHOSPHOPANTOTHENOYL L CYSTEINE c + HYDROGEN MOLECULE c -> PANTETHEINE P c + CO 2 c  (cytoplasm)
   Genes: COBRAProtein374 or COBRAProtein373

3. ATP:pantetheine-4'-phosphate adenylyltransferase
   PANTETHEINE P c + HYDROGEN MOLECULE c + ATP_c -> DEPHOSPHO COA c + PPI_c  (cytoplasm)
   Genes: COBRAProtein261

4. ATP:dephospho-CoA 3'-phosphotransferase
   DEPHOSPHO COA c + ATP_c -> CO A c + HYDROGEN MOLECULE c + ADP_c  (cytoplasm)
   Genes: COBRAProtein230

Genes: COBRAProtein230, COBRAProtein261, COBRAProtein374, COBRAProtein373

Subsystem: coenzyme A biosynthesis I (prokaryotic)